Butirosin and neomycin biosynthesis in Syntrophothermus lipocalidus (strain DSM 12680 / TGB-C1)
Subsystem of Path2Models BMID000000141397, a genome-scale metabolic model of Syntrophothermus lipocalidus (strain DSM 12680 / TGB-C1). It holds 3 reactions and 4 genes.
The model assigns no subsystems; reactions are grouped by the KEGG pathway of their KEGG reaction, so a group may be only a fragment of its pathway. Arrows are two-way because the pipeline did not curate directions.

1. ATP:D-glucose 6-phosphotransferase (MNXR2720_i), EC 2.7.1.1, 2.7.1.2
   H(+) + beta-D-glucose 6-phosphate(2-) + ADP <=> ATP + D-glucopyranose  (intracellular)
   Genes: Slip_1859
   KEGG R00299

2. FMNH2:NADP+ oxidoreductase (MNXR55424_i), EC 1.5.1.-, 1.5.1.29, 1.5.1.38, 1.5.1.39
   2 H(+) + flavin mononucleotide + NADPH <=> FMNH2 + NADP(+)  (intracellular)
   Genes: MetaCyc_GHUR_1659_MONOMER
   KEGG R05706

3. FMNH2:NAD+ oxidoreductase (MNXR55427_i), EC 1.5.1.-, 1.5.1.29, 1.5.1.39, 1.5.1.41, 1.5.1.42
   2 H(+) + NADH(2-) + flavin mononucleotide <=> FMNH2 + NAD(+)  (intracellular)
   Genes: MetaCyc_GHUR_1396_MONOMER or MetaCyc_GHUR_2111_MONOMER
   KEGG R05705